One subsystem of Gut microbiome atlas model msp_0299, a genome-scale metabolic model of [Eubacterium] ramulus (metagenomic species pangenome msp_0299): 18 reactions.
The model file names no subsystems; reactions are grouped by the subsystem or pathway that their identifiers have in BiGG, VMH, KEGG or MetaCyc, so a group may be only a fragment of its pathway.

1. NAD+ phosphohydrolase, EC 3.6.1.22, 3.6.1.9
   H2O + NAD => AMP + Nicotinamide ribonucleotide  (cytosol)

2. ATP:nicotinamide-nucleotide adenylyltransferase, EC 2.7.7.1, 2.7.7.18
   ATP + Nicotinamide ribonucleotide <=> NAD + PPi  (cytosol)

3. Nicotinamide-D-ribonucleotide amidohydrolase, EC 3.5.1.42
   H2O + Nicotinamide ribonucleotide => NH3 + Nicotinate ribonucleotide  (cytosol)

4. Nicotinate D-ribonucleotide:pyrophosphate phosphoribosyltransferase, EC 2.4.2.11
   PPi + Nicotinate ribonucleotide <=> H+ + PRPP + Niacin  (cytosol)

5. Nicotinate-nucleotide:pyrophosphate phosphoribosyltransferase, EC 2.4.2.19
   CO2 + PPi + Nicotinate ribonucleotide <=> 2 H+ + PRPP + Quinolinate  (cytosol)

6. Nicotinate D-ribonucleoside:orthophosphate ribosyltransferase, EC 2.4.2.1
   Phosphate + Nicotinate D-ribonucleoside <=> Niacin + Ribose 1-phosphate  (cytosol)

7. N-Ribosylnicotinamide:orthophosphate ribosyltransferase, EC 2.4.2.1
   Phosphate + N-Ribosylnicotinamide <=> Nicotinamide + Ribose 1-phosphate  (cytosol)

8. ATP:nicotinamide-nucleotide adenylyltransferase, EC 2.7.7.1, 2.7.7.18
   ATP + Nicotinate ribonucleotide <=> PPi + Deamido-NAD  (cytosol)

9. Deamido-NAD+:L-glutamine amido-ligase (AMP-forming), EC 6.3.5.1
   H2O + ATP + L-Glutamine + Deamido-NAD => NAD + PPi + AMP + L-Glutamate  (cytosol)

10. Deamino-NAD+ nucleotidohydrolase, EC 3.6.1.9, 3.6.1.22
   H2O + Deamido-NAD => AMP + Nicotinate ribonucleotide  (cytosol)

11. Nicotinate D-ribonucleotide phosphohydrolase, EC 3.1.3.5
   H2O + Nicotinate ribonucleotide => Phosphate + H+ + Nicotinate D-ribonucleoside  (cytosol)

12. Nicotinamide ribonucleotide phosphohydrolase, EC 3.1.3.5
   H2O + Nicotinamide ribonucleotide => Phosphate + H+ + N-Ribosylnicotinamide  (cytosol)

13. N-Ribosylnicotinamide ribohydrolase, EC 3.2.2.1
   H2O + N-Ribosylnicotinamide => H+ + D-Ribose + Nicotinamide  (cytosol)

14. ATP:NAD+ 2'-phosphotransferase, EC 2.7.1.23
   ATP + NAD => NADP + ADP  (cytosol)

15. L-aspartate oxidase, EC 1.4.3.16
   O2 + L-Aspartate => H2O2 + H+ + Iminoaspartate  (cytosol)

16. quinolinate synthase, EC 2.5.1.72
   Glycerone-phosphate + Iminoaspartate => 2 H2O + Phosphate + H+ + Quinolinate  (cytosol)

17. 2,3-Dimethylmalate hydro-lyase, EC 4.2.1.85
   2,3-Dimethylmalate <=> H2O + Dimethylmaleic acid  (cytosol)

18. Pyrazinamidase, EC 3.5.1.-
   H2O + Maleamate => NH3 + Maleate  (cytosol)

Subsystem: Nicotinate and nicotinamide metabolism